264.27 (emmamglass/Bacterial_Pathogens_GENRE_Database): Citrate cycle (TCA cycle)
Organism: Francisella tularensis subsp. novicida
12 reactions and 14 genes.
The model file names no subsystems; reactions are grouped by the subsystem or pathway that their identifiers have in BiGG, VMH, KEGG or MetaCyc, so a group may be only a fragment of its pathway.
Gene identifiers with a prefix, such as ftq:RO31_0078, appear to be sequence matches in KEGG and can belong to other species.

reaction | equation | compartment | EC | gene rule | PMID
rxn30643_c: Complex_II | Succinate + Q ⇌ Fumarate + QH2 | cytosol | 1.3.5.1 | ftq:RO31_0078 or ftn:FTN_1636 or ftu:FTT_0072 or ftu:FTT_0074 | -
rxn33856_c: Fumarate Hydratase | L-Malate ⇌ H2O + Fumarate | cytosol | 4.2.1.2 | ftd:AS84_490 or fcf:FNFX1_0341 | -
rxn28991_c: Succinate Thiokinase | ATP + CoA + Succinate ⇌ Succinyl-CoA + ADP + Phosphate | cytosol | 6.2.1.5 | ftu:FTT_0503c or fto:X557_08010 | -
rxn31235_c: 2-oxoacid dehydrogenase family protein | Succinyl-CoA + Dihydrolipoamide-E ⇌ S-Succinyldihydrolipoamide-E + CoA | cytosol | 2.3.1.61 | ftd:AS84_856 | -
rxn31243_c: 2-oxoglutarate dehydrogenase E1 component, putative / oxoglutarate decarboxylase, putative / alpha-ketoglutaric dehydrogenase, putative | 3-Carboxy-1-hydroxypropyl-ThPP + Enzyme N6-(lipoyl)lysine ⇌ TPP + S-Succinyldihydrolipoamide-E | cytosol | 1.2.4.2 | ftd:AS84_855 | -
rxn31217_c: 2-Oxoglutarate Dehydrogenase E1 Component, Putative / Oxoglutarate Decarboxylase, Putative / Alpha-Ketoglutaric Dehydrogenase, Putative | 2-Oxoglutarate + TPP + H+ → 3-Carboxy-1-hydroxypropyl-ThPP + CO2 | cytosol | 1.2.4.2 | ftd:AS84_855 | -
rxn34245_c: Malate Dehydrogenase (Nad) | NAD + L-Malate ⇌ NADH + Oxaloacetate + H+ | cytosol | 1.1.1.299, 1.1.1.37 | ftn:FTN_0980 | -
rxn34204_c: Citrate Synthase | H2O + Acetyl-CoA + Oxaloacetate → CoA + H+ + Citrate | cytosol | 2.3.3.1, 2.3.3.16, 2.3.3.3 | ftn:FTN_1640 | -
rxn33231_c: Aconitate Hydratase | Citrate ⇌ H2O + cis-Aconitate | cytosol | 4.2.1.3, 4.2.1.4 | ftn:FTN_1623 | -
rxn34304_c: Aconitate Hydratase, Cytoplasmic, Putative / Citrate Hydro-Lyase/Aconitase, Putative | H2O + cis-Aconitate ⇌ Isocitrate | cytosol | 4.2.1.3 | ftn:FTN_1623 | -
rxn32171_c: Isocitrate:Nadp+ Oxidoreductase | NADP + Isocitrate ⇌ NADPH + H+ + Oxalosuccinate | cytosol | 1.1.1.42 | fcf:FNFX1_1471 | -
rxn25051_c: IDH (ambiguous) | Oxalosuccinate + H+ → CO2 + 2-Oxoglutarate | cytosol | 1.1.1.42, 4.1.1.- | fcf:FNFX1_1471 | -

Genes: ftn:FTN_1623, ftq:RO31_0078, ftn:FTN_1636, ftu:FTT_0072, ftu:FTT_0074, fcf:FNFX1_1471, ftu:FTT_0503c, fto:X557_08010, ftd:AS84_490, fcf:FNFX1_0341, ftd:AS84_856, ftn:FTN_0980, ftd:AS84_855, ftn:FTN_1640